Valine, leucine and isoleucine biosynthesis in Alteromonas macleodii (strain Black Sea 11)
Subsystem of Path2Models BMID000000142453, a genome-scale metabolic model of Alteromonas macleodii (strain Black Sea 11). It holds 24 reactions and 14 genes.
The model assigns no subsystems; reactions are grouped by the KEGG pathway of their KEGG reaction, so a group may be only a fragment of its pathway. Arrows are two-way because the pipeline did not curate directions.

- H2O + citraconate(2-) <=> D-erythro-3-methylmalate(2-) in the intracellular. R03898 (EC 4.2.1.35), encoded by AMBLS11_04230 or AMBLS11_04235.
- NADH(2-) + CO(2) + 2-oxobutanoate <=> D-erythro-3-methylmalate(2-) + NAD(+) in the intracellular. (2R,3S)-3-methylmalate:NAD+ oxidoreductase (EC 1.1.1.85, 1.1.1.n5), encoded by AMBLS11_04240.
- H(+) + NADH(2-) + NH4(+) + 4-methyl-2-oxopentanoate <=> L-leucine zwitterion + H2O + NAD(+) in the intracellular. L-leucine:NAD+ oxidoreductase (deaminating) (EC 1.4.1.9), encoded by AMBLS11_05270 or AMBLS11_01690.
- 4-methyl-2-oxopentanoate + L-glutamate <=> L-leucine zwitterion + 2-oxoglutarate in the intracellular. L-Leucine:2-oxoglutarate aminotransferase (EC 2.6.1.42, 2.6.1.6, 2.6.1.67), encoded by AMBLS11_01690 or AMBLS11_05270.
- 3-methyl-2-oxobutanoate + L-glutamate <=> L-valine zwitterion + 2-oxoglutarate in the intracellular. L-Valine:2-oxoglutarate aminotransferase (EC 2.6.1.42, 2.6.1.6), encoded by AMBLS11_01690 or AMBLS11_05270 or AMBLS11_10550.
- 2-oxoglutarate + L-isoleucine zwitterion <=> (S)-3-methyl-2-oxovalerate + L-glutamate in the intracellular. L-Isoleucine:2-oxoglutarate aminotransferase (EC 2.6.1.42, 2.6.1.67), encoded by AMBLS11_01690 or AMBLS11_05270.
- H2O + (S)-3-methyl-2-oxovalerate <=> (2R,3R)-2,3-dihydroxy-3-methylpentanoate in the intracellular. (R)-2,3-Dihydroxy-3-methylpentanoate hydro-lyase (EC 4.2.1.9), encoded by AMBLS11_18670.
- H(+) + (R)-3-hydroxy-3-methyl-2-oxopentanoate + NADPH <=> (2R,3R)-2,3-dihydroxy-3-methylpentanoate + NADP(+) in the intracellular. (R)-2,3-Dihydroxy-3-methylpentanoate:NADP+ oxidoreductase (isomerizing) (EC 1.1.1.86), encoded by AMBLS11_18690.
- H(+) + 3-hydroxy-3-methyl-2-oxobutanoate + NADPH <=> NADP(+) + 2,3-dihydroxy-3-methylbutanoate in the intracellular. (R)-2,3-Dihydroxy-3-methylbutanoate:NADP+ oxidoreductase (isomerizing) (EC 1.1.1.86), encoded by AMBLS11_18690.
- 2,3-dihydroxy-3-methylbutanoate <=> H2O + 3-methyl-2-oxobutanoate in the intracellular. 2,3-Dihydroxy-3-methylbutanoate hydro-lyase (EC 4.2.1.9), encoded by AMBLS11_18670.
- H2O + acetyl-CoA(4-) + 3-methyl-2-oxobutanoate <=> H(+) + CoA + (2S)-2-isopropylmalate(2-) in the intracellular. acetyl-CoA:3-methyl-2-oxobutanoate C-acetyltransferase (thioester-hydrolysing, carboxymethyl-forming) (EC 2.3.3.13, 4.1.3.12), encoded by AMBLS11_04245.
- (2S)-2-isopropylmalate(2-) <=> 2-isopropylmaleate(2-) + H2O in the intracellular. 2-Isopropylmalate hydro-lyase (EC 4.2.1.33), encoded by AMBLS11_04230 or AMBLS11_04235.
- (2R,3S)-3-isopropylmalate(2-) <=> 2-isopropylmaleate(2-) + H2O in the intracellular. 3-Isopropylmalate hydro-lyase (EC 4.2.1.33), encoded by AMBLS11_04230 or AMBLS11_04235.
- 3-methyl-2-oxobutanoate + L-alanine zwitterion <=> L-valine zwitterion + pyruvate in the intracellular. L-Valine:pyruvate aminotransferase (EC 2.6.1.66), encoded by AMBLS11_10550 or AMBLS11_01690 or AMBLS11_05270.
- H(+) + 2-oxobutanoate + pyruvate <=> (S)-2-hydroxy-2-ethyl-3-oxobutanoate + CO(2) in the intracellular. pyruvate:2-oxobutanoate acetaldehydetransferase (decarboxylating) (EC 2.2.1.6, 4.1.3.18), encoded by AMBLS11_02260 or AMBLS11_02265 or AMBLS11_17250.
- (S)-2-hydroxy-2-ethyl-3-oxobutanoate <=> (R)-3-hydroxy-3-methyl-2-oxopentanoate in the intracellular. (S)-2-Aceto-2-hydroxybutanoate:NADP+ oxidoreductase (isomerizing) (EC 1.1.1.86, 5.4.99.3), encoded by AMBLS11_18690.
- H(+) + 2 pyruvate <=> CO(2) + 2-acetyllactate in the intracellular. pyruvate:pyruvate acetaldehydetransferase (decarboxylating) (EC 2.2.1.6, 4.1.3.18), encoded by AMBLS11_02260 or AMBLS11_02265 or AMBLS11_17250.
- 3-hydroxy-3-methyl-2-oxobutanoate <=> 2-acetyllactate in the intracellular. 2-Acetolactate methylmutase (EC 1.1.1.86, 5.4.99.3), encoded by AMBLS11_18690.
- H(+) + (2S)-2-isopropyl-3-oxosuccinate(2-) <=> CO(2) + 4-methyl-2-oxopentanoate in the intracellular. R01652 (EC 1.1.1.85), encoded by AMBLS11_04240.
- H(+) + NADH(2-) + NH4(+) + 3-methyl-2-oxobutanoate <=> L-valine zwitterion + H2O + NAD(+) in the intracellular. L-Valine:NAD+ oxidoreductase(deaminating) (EC 1.4.1.23, 1.4.1.9), encoded by AMBLS11_05270 or AMBLS11_01690 or AMBLS11_10550.
- H(+) + NADH(2-) + (2S)-2-isopropyl-3-oxosuccinate(2-) <=> NAD(+) + (2R,3S)-3-isopropylmalate(2-) in the intracellular. 3-Isopropylmalate:NAD+ oxidoreductase (EC 1.1.1.85), encoded by AMBLS11_04240.
- H2O + L-isoleucine zwitterion + NAD(+) <=> H(+) + NADH(2-) + NH4(+) + (S)-3-methyl-2-oxovalerate in the intracellular. L-Isoleucine:NAD+ oxidoreductase(deaminating) (EC 1.4.1.9), encoded by AMBLS11_05270 or AMBLS11_01690.
- NH4(+) + 2-oxobutanoate <=> L-threonine zwitterion in the intracellular. L-threonine ammonia-lyase (2-oxobutanoate-forming) (EC 4.3.1.19), encoded by AMBLS11_15795 or AMBLS11_18665.
- H2O + citraconate(2-) <=> D-citramalate(2-) in the intracellular. (R)-2-Methylmalate hydro-lyase (EC 4.2.1.35), encoded by AMBLS11_04230 or AMBLS11_04235.